A KEGG organism pathway
Organism: Staphylococcus schleiferi 1360-13 (Prokaryotes > Bacteria > Bacilli > Staphylococcus)
The steps and any description are KEGG's general ones. This genome's genes are matched to them by orthology.

Reaction sequence 1:
Step 1: Pimeloyl-[acyl-carrier protein] => 8-Amino-7-oxononanoate. Pimeloyl-[acyl-carrier protein] + L-Alanine <=> 8-Amino-7-oxononanoate + Acyl-carrier protein + CO2 (R10124, EC 2.3.1.47). Catalysed by 8-amino-7-oxononanoate synthase: LH95_00990.
Step 2: New starting compound: Pimeloyl-CoA => 8-Amino-7-oxononanoate. Pimeloyl-CoA + L-Alanine <=> 8-Amino-7-oxononanoate + CoA + CO2 (R03210, EC 2.3.1.47). Catalysed by 8-amino-7-oxononanoate synthase: LH95_00990.
Step 3: 8-Amino-7-oxononanoate => 7,8-Diaminononanoate. S-Adenosyl-L-methionine + 8-Amino-7-oxononanoate <=> S-Adenosyl-4-methylthio-2-oxobutanoate + 7,8-Diaminononanoate (R03231, EC 2.6.1.62). Catalysed by adenosylmethionine---8-amino-7-oxononanoate aminotransferase: LH95_00985.
Step 4: 7,8-Diaminononanoate => Dethiobiotin. ATP + 7,8-Diaminononanoate + CO2 <=> ADP + Orthophosphate + Dethiobiotin (R03182, EC 6.3.3.3). Catalysed by dethiobiotin synthetase: LH95_00980.
Step 5: Dethiobiotin => Biotin. Dethiobiotin + Sulfur donor + 2 S-Adenosyl-L-methionine + 2 e- + 2 H+ <=> Biotin + 2 L-Methionine + 2 5'-Deoxyadenosine (R01078, EC 2.8.1.6). Catalysed by biotin synthase: LH95_11380.

Reaction sequence 2 (genes listed for only part of it):
Step 1: Malonyl-[acyl-carrier protein] => Malonyl-[acp] methyl ester. Reaction R09543. No gene is listed for this step.
Step 2: Malonyl-[acp] methyl ester => 3-Ketoglutaryl-[acp] methyl ester. Malonyl-[acp] methyl ester + Malonyl-[acyl-carrier protein] <=> 3-Ketoglutaryl-[acp] methyl ester + CO2 + Acyl-carrier protein (R10115, EC 2.3.1.179). Catalysed by 3-oxoacyl-[acyl-carrier-protein] synthase II: LH95_08870.
Step 3: 3-Ketoglutaryl-[acp] methyl ester => 3-Hydroxyglutaryl-[acp] methyl ester. 3-Ketoglutaryl-[acp] methyl ester + NADPH + H+ <=> 3-Hydroxyglutaryl-[acp] methyl ester + NADP+ (R10116, EC 1.1.1.100). Catalysed by 3-oxoacyl-[acyl-carrier protein] reductase: LH95_07315, LH95_07640.
Step 4: 3-Hydroxyglutaryl-[acp] methyl ester => Enoylglutaryl-[acp] methyl ester. 3-Hydroxyglutaryl-[acp] methyl ester <=> Enoylglutaryl-[acp] methyl ester + H2O (R10117, EC 4.2.1.59). Catalysed by 3-hydroxyacyl-[acyl-carrier-protein] dehydratase: LH95_03625.
Step 5: Enoylglutaryl-[acp] methyl ester => Glutaryl-[acp] methyl ester. Enoylglutaryl-[acp] methyl ester + NADPH + H+ <=> Glutaryl-[acp] methyl ester + NADP+ (R10118, EC 1.3.1.10). Catalysed by enoyl-[acyl-carrier protein] reductase I: LH95_08740.
Step 6: Glutaryl-[acp] methyl ester => 3-Ketopimeloyl-[acp] methyl ester. Glutaryl-[acp] methyl ester + Malonyl-[acyl-carrier protein] <=> 3-Ketopimeloyl-[acp] methyl ester + CO2 + Acyl-carrier protein (R10119, EC 2.3.1.179). Catalysed by 3-oxoacyl-[acyl-carrier-protein] synthase II: LH95_08870.
Step 7: 3-Ketopimeloyl-[acp] methyl ester => 3-Hydroxypimeloyl-[acp] methyl ester. 3-Ketopimeloyl-[acp] methyl ester + NADPH + H+ <=> 3-Hydroxypimeloyl-[acp] methyl ester + NADP+ (R10120, EC 1.1.1.100). Catalysed by 3-oxoacyl-[acyl-carrier protein] reductase: LH95_07315, LH95_07640.
Step 8: 3-Hydroxypimeloyl-[acp] methyl ester => Enoylpimeloyl-[acp] methyl ester. 3-Hydroxypimeloyl-[acp] methyl ester <=> Enoylpimeloyl-[acp] methyl ester + H2O (R10121, EC 4.2.1.59). Catalysed by 3-hydroxyacyl-[acyl-carrier-protein] dehydratase: LH95_03625.
Step 9: Enoylpimeloyl-[acp] methyl ester => Pimeloyl-[acyl-carrier protein] methyl ester. Enoylpimeloyl-[acp] methyl ester + NADPH + H+ <=> Pimeloyl-[acyl-carrier protein] methyl ester + NADP+ (R10122, EC 1.3.1.10). Catalysed by enoyl-[acyl-carrier protein] reductase I: LH95_08740.
Step 10: Pimeloyl-[acyl-carrier protein] methyl ester => Pimeloyl-[acyl-carrier protein]. Reaction R09725. No gene is listed for this step.

Further reactions:
* Pimelate => Pimeloyl-CoA. ATP + Pimelate + CoA <=> AMP + Diphosphate + Pimeloyl-CoA (R03209, EC 6.2.1.14). Catalysed by 6-carboxyhexanoate--CoA ligase: LH95_00995.
* 8-Amino-7-(carboxyamino)nonanoate => Dethiobiotin. 8-Amino-7-(carboxyamino)nonanoate + ATP <=> Dethiobiotin + ADP + Orthophosphate (R12934, EC 6.3.3.3). Catalysed by dethiobiotin synthetase: LH95_00980.
* Biotin => Biotinyl-5'-AMP. ATP + Biotin <=> Diphosphate + Biotinyl-5'-AMP (R01074, EC 6.3.4.15). Catalysed by BirA family transcriptional regulator, biotin operon repressor / biotin---[acetyl-CoA-carboxylase] ligase: LH95_06450.
* Biotinyl-5'-AMP => Holo-[carboxylase]. Biotinyl-5'-AMP + Apo-[carboxylase] <=> AMP + Holo-[carboxylase] (R05145, EC 6.3.4.15). Catalysed by BirA family transcriptional regulator, biotin operon repressor / biotin---[acetyl-CoA-carboxylase] ligase: LH95_06450.

This pathway is Biotin metabolism - Staphylococcus schleiferi 1360-13.
KEGG pathway ssch00780
Class: Metabolism > Metabolism of cofactors and vitamins

Biotin (vitamin H or vitamin B7) is the essential cofactor of biotin-dependent carboxylases, such as pyruvate carboxylase and acetyl-CoA carboxylase. Mammals cannot synthesize biotin, while in bacteria, fungi, and plants it is synthesized from pimelate thioester through different pathways. In E. coli and many organisms, pimelate thioester is derived from malonyl-ACP. The pathway starts with the methylation to malonyl-ACP methyl ester, followed by the fatty acid chain elongation cycle to form pimeloyl-ACP methyl ester, which is then demethylated to form pimeloyl-ACP. Pimeloyl-ACP is converted to biotin through the final four steps in the biotin bicyclic ring assembly, which are conserved among biotin-producing organisms. In B. subtilis, biotin is derived from pimeloyl-ACP formed by oxidative cleavage of long-chain acyl-ACPs. Some bacteria synthesize biotin from pimeloyl-CoA derived from pimelate. Biotin is covalently attached to biotin-dependent carboxylase by biotin protein ligase, also known as holocarboxylase synthase in mammals, to form an active holocarboxylase. After degradation of the biotinylated carboxylase into biocytin, it is further degraded by biotinidase to release free biotin, which is recycled in holocarboxylase synthesis. Biotin is catabolized by beta-oxidation of the valeric acid side chain or oxidation of sulfur in the heterocyclic ring.

Modules complete in this genome:
* Biotin biosynthesis, pimeloyl-ACP/CoA => biotin (M00123)
* Biotin biosynthesis, BioW pathway, pimelate => pimeloyl-CoA => biotin (M00577)
